AGORA2 Anaerococcus prevotii DSM 20548: Citric acid cycle
Organism: Anaerococcus prevotii DSM 20548
9 reactions and 10 genes.

1. aconitase (half-reaction A, Citrate hydro-lyase) (ACONTa), EC 4.2.1.3
   Citrate <-> cis-Aconitate + H2O  (cytosol)
   Genes: unknown gene and g.2043.peg.848

2. aconitase (half-reaction B, Isocitrate hydro-lyase) (ACONTb), EC 4.2.1.3
   cis-Aconitate + H2O <-> Isocitrate  (cytosol)
   Genes: unknown gene and g.2043.peg.848

3. isocitrate dehydrogenase NAD (ICDHx), EC 1.1.1.41
   Isocitrate + NAD+ <-> 2-Oxoglutarate + CO2 + NADH  (cytosol)
   Genes: 525919.6.1213_8.peg

4. Oxaloacetate synthase, reversible (OAASr), EC 2.3.3.1, 2.3.3.3, 4.1.3.7
   Citrate + CoA + H+ <-> Acetyl-CoA + H2O + Oxaloacetate  (cytosol)
   Genes: 525919.6.1212.peg

5. ITP oxaloacetate carboxy lyase adding ITP phosphoenolpyruvate forming, irreversible (OAACLi)
   ITP(3-) + Oxaloacetate -> CO2 + IDP(3-) + Phosphoenolpyruvate  (cytosol)
   Genes: g.2043.peg.361

6. phosphoenolpyruvate carboxykinase (PPCK), EC 4.1.1.49
   ATP + Oxaloacetate -> ADP + CO2 + Phosphoenolpyruvate  (cytosol)
   Genes: 525919.6.427_20.peg

7. fumarate reductase (FRD7), EC 1.3.99.1
   Fumarate + Ubiquinol-8 -> Ubiquinone-8 + Succinate  (cytosol)

8. succinate dehydrogenase (SUCD1), EC 1.3.5.2
   FAD + Succinate <-> FADH2 + Fumarate  (cytosol)
   Genes: g.2043.peg.1326 or g.2043.peg.1309 or g.2043.peg.1434

9. Fumarase (FUM), EC 4.2.1.2
   Fumarate + H2O <-> L-malate  (cytosol)
   Genes: 525919.6.198_36.peg or 525919.6.199_36.peg